Vitamin B6 metabolism in an organism or community that the file does not name
Subsystem of 1496.6008.PATRIC.KEGGprot.bhi (csbl/cdifficile_diet_interactions), a genome-scale metabolic model of an organism or community that the file does not name. It holds 10 reactions and 6 genes.
The model file names no subsystems; reactions are grouped by the subsystem or pathway that their identifiers have in BiGG, VMH, KEGG or MetaCyc, so a group may be only a fragment of its pathway.
Identifiers like cdf:CD630_13530 are KEGG genes, often of other species, which seem to stand in for this genome's matching genes.

1. 2.7.1.35 (Plastidal) (rxn38692_c), EC 2.7.1.-
   Pyridoxol + ATP ⇌ Pyridoxine phosphate + ADP + H+  (cytosol)
   Genes: cdf:CD630_13530

2. 1.4.3.5 (Plastidal) (rxn38693_c)
   O2 + Pyridoxine phosphate → Pyridoxal phosphate + H2O2  (cytosol)
   Genes: metz:METMT2_0748 or ccb:Clocel_4056

3. Rxnbwi-11.D (rxn38691_c), EC 2.7.1.35
   Pyridoxal + ATP ⇌ Pyridoxal phosphate + ADP + H+  (cytosol)
   Genes: cdf:CD630_13530

4. 2.7.1.35 (Plastidal) (rxn38694_c)
   PM + ATP ⇌ Pyridoxamine phosphate + ADP + H+  (cytosol)
   Genes: cdf:CD630_13530

5. 1.4.3.5 (Plastidal) (rxn31960_c)
   H2O + O2 + Pyridoxamine phosphate → NH3 + Pyridoxal phosphate + H2O2  (cytosol)
   Genes: metz:METMT2_0748 or ccb:Clocel_4056

6. NAD-dependent threonine 4-phosphate dehydrogenase (rxn03951_c), EC 1.1.1.262
   4-(Phosphonooxy)-threonine + NAD ⇌ 2-Amino-3-oxo-4-phosphonooxybutyrate + NADH + H+  (cytosol)
   Genes: rhj:HZY79_12550

7. rxn05116 (rxn05116_c)
   H+ + 2-Amino-3-oxo-4-phosphonooxybutyrate → 3-Amino-2-oxopropyl phosphate + CO2  (cytosol)
   Genes: rhj:HZY79_12550

8. O-Phospho-4-hydroxy-L-threonine phospho-lyase (adding water) (rxn03446_c), EC 4.2.3.1
   H2O + 4-(Phosphonooxy)-threonine → 4-Hydroxy-L-threonine + Phosphate  (cytosol)
   Genes: cdf:CD630_21180 or bcg:BCG9842_B3356

9. Pyridoxine:oxygen oxidoreductase (deaminating) (rxn01252_c), EC 1.1.3.12, 1.4.3.5
   O2 + Pyridoxol → H2O2 + Pyridoxal  (cytosol)
   Genes: metz:METMT2_0748 or ccb:Clocel_4056

10. Pyridoxamine:oxygen oxidoreductase (deaminating) (rxn01251_c), EC 1.4.3.5
   PM + H2O + O2 → NH3 + H2O2 + Pyridoxal  (cytosol)
   Genes: metz:METMT2_0748 or ccb:Clocel_4056